putrescine biosynthesis II in Bacteroides caecimuris
Subsystem of I48 (AGStecher/OMM12-Resource), a genome-scale metabolic model of Bacteroides caecimuris. It holds 3 reactions and 3 genes.

1. L-arginine carboxy-lyase (agmatine-forming), EC 4.1.1.19
   H+ + L-Arginine -> CO2 + Agmatine  (cytosol)
   Genes: QQR19137_1

2. Agmatine iminohydrolase, EC 3.5.3.12
   H2O + Agmatine -> NH3 + N-Carbamoylputrescine  (cytosol)
   Genes: QQR17510_1

3. N-Carbamoylputrescine amidohydrolase, EC 3.5.1.53
   2 H+ + H2O + N-Carbamoylputrescine -> CO2 + NH3 + Putrescine  (cytosol)
   Genes: QQR17509_1

Genes: QQR19137_1, QQR17509_1, QQR17510_1